One subsystem of 1952582.0 (lanl/friendlyNets), a genome-scale metabolic model of Porphyromonadaceae bacterium UBA4702: 5 reactions and 4 genes.
The model file names no subsystems; reactions are grouped by the subsystem or pathway that their identifiers have in BiGG, VMH, KEGG or MetaCyc, so a group may be only a fragment of its pathway.

1. GDP-mannose 4,6-hydro-lyase (GDP-4-dehydro-6-deoxy-D-mannose-forming), EC 4.2.1.47
   GDP-mannose → H2O + GDP-4-dehydro-D-rhamnose  (cytosol)
   Genes: MCI5626027.1

2. GDP-L-fucose:NADP+ 4-oxidoreductase (3,5-epimerizing), EC 1.1.1.271
   GDP-L-fucose + NADP ⇌ NADPH + H+ + GDP-4-dehydro-D-rhamnose  (cytosol)
   Genes: MCI5626026.1

3. D-Fructose 1-phosphate D-glyceraldehyde-3-phosphate-lyase, EC 4.1.2.13
   D-fructose-1-phosphate ⇌ D-Glyceraldehyde + Glycerone-phosphate  (cytosol)
   Genes: MCI5626470.1

4. D-Mannose 6-phosphate 1,6-phosphomutase, EC 5.4.2.8
   D-mannose-6-phosphate ⇌ D-Mannose1-phosphate  (cytosol)
   Genes: MCI5626715.1

5. D-mannose-6-phosphate aldose-ketose-isomerase, EC 5.3.1.8
   D-mannose-6-phosphate → 6-O-phosphonato-beta-D-fructofuranose  (cytosol)

Genes: MCI5626027.1, MCI5626470.1, MCI5626026.1, MCI5626715.1

Subsystem: Fructose and mannose metabolism